One subsystem of Lactobacillus plantarum DOMLa (Tjmoutinho/Lactobacillus), a genome-scale metabolic model of Lactiplantibacillus plantarum DOMLa: 5 reactions and 4 genes.
The model file names no subsystems; reactions are grouped by the subsystem or pathway that their identifiers have in BiGG, VMH, KEGG or MetaCyc, so a group may be only a fragment of its pathway.

reaction | equation | compartment | EC | gene rule | PMID
beta-D-Galactosyl-1,4-beta-D-glucosylceramide galactohydrolase | H2O + LacCer ⇌ Galactose + Glucocerebroside | cytosol | 3.2.1.23 | 1300221_._4_._peg_._2894 | -
beta-D-Galactosyl-1,4-beta-D-glucosylceramide galactohydrolase | H2O + LacCer ⇌ beta D-Galactose + Glucocerebroside | cytosol | 3.2.1.23 | 1300221_._4_._peg_._2894 | -
Sphingomyelin cholinephosphohydrolase | H2O + Sphingomyelin ⇌ H+ + Ceramide + Phosphocholine | cytosol | 3.1.4.12 | 1300221_._4_._peg_._2839 | -
Acylneuraminyl hydrolase | Neu5Ac + Cerebroside ⇌ H2O + GM4 | cytosol | 3.2.1.18 | 1300221_._4_._peg_._3033 | -
CDPcholine:sphingosine cholinephosphotransferase | CDPcholine + Sphingoid ⇌ CMP + H+ + Sphingosyl-phosphocholine | cytosol | 2.7.8.10 | 1300221_._4_._peg_._1594 | -

Subsystem: Sphingolipid metabolism